2014_09_17_deadends (marichards/methanococcus): Cysteine and methionine metabolism
Organism: an organism or community that the file does not name
13 reactions and 13 genes.
The model file names no subsystems; reactions are grouped by the subsystem or pathway that their identifiers have in BiGG, VMH, KEGG or MetaCyc, so a group may be only a fragment of its pathway.

- H2O + S-Adenosyl-homocysteine ⇌ Homocysteine + Adenosine in the cytosol. S-Adenosyl-L-homocysteine hydrolase (EC 3.3.1.1), encoded by mmp0920.
- Homocysteine + 5-Methyltetrahydropteroyltri-L-glutamate ⇌ L-Methionine + Tetrahydropteroyltri-L-glutamate in the cytosol. 5-Methyltetrahydropteroyltri-L-glutamate:L-homocysteine (EC 2.1.1.14), encoded by mmp0401.
- L-Methionine + H2O + ATP → Phosphate + PPi + S-Adenosyl-L-methionine in the cytosol. ATP:L-methione S-adenosyltransferase (EC 2.5.1.6), encoded by mmp1640.
- H + S-Adenosyl-L-methionine → CO2 + S-Adenosylmethioninamine in the cytosol. S-Adenosyl-L-methionine carboxy-lyase (EC 4.1.1.50), encoded by mmp1583.
- Putrescine + S-Adenosylmethioninamine → H + 5-Methylthioadenosine + Spermidine in the cytosol. S-Adenosylmethioninamine:putrescine 3-aminopropyltransferase (EC 2.5.1.16), encoded by mmp1584.
- H + Phosphate + 5-Methylthioadenosine ⇌ Adenine + methylthioribose-1-phosphate in the cytosol. 5'-Methylthioadenosine:orthophosphate (EC 2.4.2.28), encoded by mmp0185.
- methylthioribose-1-phosphate ⇌ methylthioribulose-1-phosphate in the cytosol. 5-Methylthio-5-deoxy-D-ribose-1-phosphate ketol-isomerase (EC 5.3.1.23), encoded by mmp1618.
- methylthioribulose-1-phosphate → H2O + 2_3-diketo5-methylthio-1-phosphopentane in the cytosol. S-Methyl-5-thio-D-ribulose-1-phosphate hydro-lyase (EC 4.2.1.109), encoded by mmp1187.
- Homocysteine + 5-Methyltetrahydrofolate → L-Methionine + Tetrahydrofolate in the cytosol. 5-Methyltetrahydrofolate:L-homocysteine S-methyltransferase (EC 2.1.1.13), encoded by mmp1151 and mmp0829.
- L-Homoserine + Succinyl-CoA → CoA + O-Succinyl-L-homoserine in the cytosol. Succinyl-CoA:L-homoserine O-succinyltransferase (EC 2.3.1.46), encoded by unknown gene.
- H2S + O-Succinyl-L-homoserine → H + Homocysteine + Succinate in the cytosol. O-Succinyl-L-homoserine succinate-lyase (adding cysteine) (EC 2.5.1.-, 2.5.1.48), encoded by mmp0012.
- L-Glutamate + 4-methylthio_2-oxobutyrate → L-Methionine + 2-Oxoglutarate in the cytosol. 2-keto-4-methylthiobutyrate transamination (EC 2.6.1.5, 2.6.1.57), encoded by mmp1527.
- NAD + (2R)-3-sulfolactate ⇌ H + NADH + 3-sulfopyruvate in the cytosol. (R)-2-hydroxyacid:NAD+ oxidoreductase (EC 1.1.1.272, 1.1.1.337), encoded by mmp1133.